C5-Branched dibasic acid metabolism in an organism or community that the file does not name
Subsystem of Model Exported from COBRA Toolbox (emilpaulitz/PCM), a genome-scale metabolic model of an organism or community that the file does not name. It holds 5 reactions and 15 genes.

1. pyruvate:pyruvate acetaldehydetransferase (decarboxylating); (R00226), EC 2.2.1.6
   2 Pyruvate + H+, proton → CO2, carbon dioxide + 2-Acetolactate  (chloroplast)
   Genes: CFC21_084286 or CFC21_089060 or CFC21_093487

2. (2R,3S)-3-methylmalate:NAD+ oxidoreductase (R00994), EC 1.1.1.85
   NADH + CO2, carbon dioxide + 2 H+, proton + 2-Oxobutanoate ⇌ NAD+ + D-erythro-3-Methylmalate  (chloroplast)
   Genes: CFC21_033235 or CFC21_038776 or lcl_CM022214.1_prot_KAF7005138.1_7236 or lcl_CM022215.1_prot_KAF7012537.1_7456 or lcl_CM022216.1_prot_KAF7019932.1_7384 or lcl_CM022218.1_prot_KAF7026681.1_68

3. (R)-2-methylmalate hydro-lyase (2-methylmaleate-forming) (R03896), EC 4.2.1.35
   (R)-2-Methylmalate → H2O, water + 2-Methylmaleate  (chloroplast)
   Genes: lcl_CM022215.1_prot_KAF7007408.1_2159 or lcl_CM022226.1_prot_KAF7077669.1_990 or lcl_CM022226.1_prot_KAF7079657.1_3052 or lcl_CM022228.1_prot_KAF7088304.1_867 or lcl_CM022230.1_prot_KAF7100430.1_1190 or lcl_CM022230.1_prot_KAF7100431.1_1191
   Note: Evidence and GPR from Uniprot or BRENDA

4. 2-methylmaleate hydratase; (R03898), EC 4.2.1.35
   H2O, water + 2-Methylmaleate → D-erythro-3-Methylmalate  (chloroplast)
   Genes: lcl_CM022215.1_prot_KAF7007408.1_2159 or lcl_CM022226.1_prot_KAF7077669.1_990 or lcl_CM022226.1_prot_KAF7079657.1_3052 or lcl_CM022228.1_prot_KAF7088304.1_867 or lcl_CM022230.1_prot_KAF7100430.1_1190 or lcl_CM022230.1_prot_KAF7100431.1_1191
   Note: Evidence and GPR from Uniprot or BRENDA

5. rxn05109 (R07399), EC 2.3.3.21
   H2O, water + Pyruvate + [FA0705] CoA 2:0 [Acetyl coenzyme A] + H+, proton → CoA + (R)-2-Methylmalate  (chloroplast)
   Genes: unknown gene
   Note: Evidence and GPR from Uniprot or BRENDA